Alanine, aspartate and glutamate metabolism in Lachnospira eligens ATCC 27750
Subsystem of KBase model GCF_000146185.1, a genome-scale metabolic model of Lachnospira eligens ATCC 27750. It holds 11 reactions and 20 genes.
The model file names no subsystems; reactions are grouped by the subsystem or pathway that their identifiers have in BiGG, VMH, KEGG or MetaCyc, so a group may be only a fragment of its pathway.

1. L-Aspartic acid:oxygen oxidoreductase (deaminating) (rxn00262_c0), EC 1.4.3.16, 1.4.3.2
   H2O + O2 + L-Aspartate -> NH3 + H2O2 + Oxaloacetate  (cytosol)
   Genes: EUBELI_RS06925

2. L-Aspartate:2-oxoglutarate aminotransferase (rxn00260_c0), EC 2.6.1.1
   2-Oxoglutarate + L-Aspartate <-> L-Glutamate + Oxaloacetate  (cytosol)
   Genes: EUBELI_RS00890 and EUBELI_RS03025 and EUBELI_RS06075 and EUBELI_RS10955 and EUBELI_RS13110 and EUBELI_RS00555 and EUBELI_RS08935

3. L-glutamine:D-fructose-6-phosphate isomerase (deaminating) (rxn00555_c0), EC 2.6.1.16
   L-Glutamine + D-fructose-6-phosphate <-> L-Glutamate + D-Glucosamine phosphate  (cytosol)
   Genes: glmS [EUBELI_RS06030]

4. L-Glutamate:ammonia ligase (ADP-forming) (rxn00187_c0), EC 6.3.1.2
   ATP + NH3 + L-Glutamate -> ADP + Phosphate + L-Glutamine + H+  (cytosol)
   Genes: EUBELI_RS08820 or glnA [EUBELI_RS02085]

5. L-Glutamine amidohydrolase (rxn00189_c0), EC 3.5.1.2, 3.5.1.38, 6.3.5.4
   H2O + L-Glutamine -> NH3 + L-Glutamate  (cytosol)
   Genes: EUBELI_RS06250

6. L-Glutamate:NADP+ oxidoreductase (deaminating) (rxn00184_c0), EC 1.4.1.3, 1.4.1.4
   H2O + NADP + L-Glutamate <-> NADPH + NH3 + 2-Oxoglutarate + H+  (cytosol)
   Genes: gdhA [EUBELI_RS07775]

7. L-Glutamate:NADP+ oxidoreductase (transaminating) (rxn00085_c0), EC 1.4.1.13
   NADP + 2 L-Glutamate <-> NADPH + 2-Oxoglutarate + L-Glutamine + H+  (cytosol)
   Genes: EUBELI_RS06830 and gltA [EUBELI_RS04420] and EUBELI_RS07435 and gltB [EUBELI_RS06835] and EUBELI_RS09180

8. L-Citrulline:L-aspartate ligase (AMP-forming) (rxn01434_c0), EC 6.3.4.5
   ATP + L-Aspartate + Citrulline <-> PPi + AMP + 2 H+ + L-Argininosuccinate  (cytosol)
   Genes: EUBELI_RS02850

9. 2-(Nomega-L-arginino)succinate arginine-lyase (fumarate-forming) (rxn00802_c0), EC 4.3.2.1
   L-Argininosuccinate <-> L-Arginine + Fumarate  (cytosol)
   Genes: argH [EUBELI_RS05885]

10. L-Aspartate:ammonia ligase (AMP-forming) (rxn00340_c0), EC 6.3.1.1, 6.3.5.4
   ATP + NH3 + L-Aspartate -> PPi + AMP + 2 H+ + L-Asparagine  (cytosol)

11. L-Alanine:glyoxylate aminotransferase (rxn00272_c0), EC 2.6.1.44
   Pyruvate + Glycine -> L-Alanine + Glyoxalate  (cytosol)

Genes: EUBELI_RS06925, argH, glmS, EUBELI_RS08820, glnA, EUBELI_RS06250, gdhA, EUBELI_RS00890, EUBELI_RS03025, EUBELI_RS06075, EUBELI_RS10955, EUBELI_RS13110, EUBELI_RS00555, EUBELI_RS08935, EUBELI_RS02850, EUBELI_RS06830, gltA, EUBELI_RS07435, gltB, EUBELI_RS09180